936548.0 (lanl/friendlyNets): Phenylalanine, tyrosine and tryptophan biosynthesis
Organism: Actinomyces sp. ICM47
19 reactions and 17 genes.
The model file names no subsystems; reactions are grouped by the subsystem or pathway that their identifiers have in BiGG, VMH, KEGG or MetaCyc, so a group may be only a fragment of its pathway.

1. L-arogenate:NADP+ oxidoreductase (rxn00526_c0), EC 1.3.1.78, 1.3.1.79
   Pretyrosine + NADP -> L-Tyrosine + NADPH + CO2  (cytosol)
   Genes: EJG14419.1

2. ATP:shikimate 3-phosphotransferase (rxn01739_c0), EC 2.7.1.71
   Shikimate + ATP -> 3-phosphoshikimate + ADP + H+  (cytosol)
   Genes: EJG14349.1 or EJG14356.1

3. Phosphoenolpyruvate:3-phosphoshikimate 5-O-(1-carboxyvinyl)-transferase (rxn02476_c0), EC 2.5.1.19
   Phosphoenolpyruvate + 3-phosphoshikimate <-> Phosphate + 5-O--1-Carboxyvinyl-3-phosphoshikimate  (cytosol)
   Genes: EJG16054.1

4. 5-O-(1-Carboxyvinyl)-3-phosphoshikimate phosphate-lyase (chorismate-forming) (rxn01255_c0), EC 4.2.3.5
   5-O--1-Carboxyvinyl-3-phosphoshikimate -> Phosphate + Chorismate  (cytosol)
   Genes: EJG14320.1

5. Chorismate pyruvate-lyase (amino-accepting) (rxn00727_c0), EC 4.1.3.27
   L-Glutamine + Chorismate -> Anthranilate + Pyruvate + L-Glutamate + H+  (cytosol)
   Genes: EJG14947.1 and EJG14105.1

6. N-(5-Phospho-D-ribosyl)anthranilate:pyrophosphate phosphoribosyl-transferase (rxn00791_c0), EC 2.4.2.18
   Anthranilate + PRPP -> N-5-phosphoribosyl-anthranilate + PPi + H+  (cytosol)
   Genes: EJG14786.1

7. N-(5-Phospho-beta-D-ribosyl)anthranilate ketol-isomerase (rxn02508_c0), EC 5.3.1.24
   N-5-phosphoribosyl-anthranilate -> 1-(2-carboxyphenylamino)-1-deoxyribulose 5-phosphate  (cytosol)

8. 1-(2-Carboxyphenylamino)-1-deoxy-D-ribulose-5-phosphate carboxy-lyase(cyclizing) (rxn02507_c0), EC 4.1.1.48
   1-(2-carboxyphenylamino)-1-deoxyribulose 5-phosphate + H+ -> H2O + CO2 + Indoleglycerol phosphate  (cytosol)
   Genes: EJG14945.1

9. (1S,2R)-1-C-(indol-3-yl)glycerol 3-phosphate D-glyceraldehyde-3-phosphate-lyase (rxn01682_c0), EC 4.1.2.8, 4.2.1.20
   Indoleglycerol phosphate <-> Glyceraldehyde3-phosphate + indol  (cytosol)
   Genes: EJG14943.1 and EJG14939.1

10. L-serine hydro-lyase (adding indole; L-tryptophan-forming) (rxn00474_c0), EC 4.2.1.122, 4.2.1.20
   L-Serine + indol -> L-Tryptophan + H2O  (cytosol)
   Genes: EJG14943.1 and EJG14939.1

11. Chorismate pyruvatemutase (rxn01256_c0), EC 5.4.99.5
   Chorismate -> Prephenate  (cytosol)
   Genes: EJG15859.1 or EJG15825.1

12. Prephenate:NAD+ oxidoreductase(decarboxylating) (rxn01268_c0), EC 1.3.1.12
   NAD + Prephenate -> NADH + p-hydroxyphenylpyruvate + CO2  (cytosol)
   Genes: EJG16054.1

13. prephenate hydro-lyase (decarboxylating; phenylpyruvate-forming) (rxn01000_c0), EC 4.2.1.51, 4.2.1.91
   H+ + Prephenate -> Phenylpyruvate + H2O + CO2  (cytosol)
   Genes: EJG15825.1 or EJG15859.1

14. chorismate pyruvate-lyase (amino-accepting; anthranilate-forming) (rxn00726_c0), EC 4.1.3.27
   NH3 + Chorismate -> H2O + Pyruvate + H+ + Anthranilate  (cytosol)
   Genes: EJG14947.1 and EJG14105.1

15. Shikimate:NADP+ 3-oxidoreductase (rxn01740_c0), EC 1.1.1.25, 1.1.1.282
   NADP + Shikimate <-> 3-Dehydroshikimate + NADPH + H+  (cytosol)
   Genes: EJG14948.1

16. Phosphoenolpyruvate:D-erythrose-4-phosphate C-(1-carboxyvinyl)transferase (phosphate hydrolysing, 2-carboxy-2-oxoethyl-forming) (rxn01332_c0), EC 2.5.1.54, 4.1.2.15
   H2O + Phosphoenolpyruvate + D-Erythrose4-phosphate -> Phosphate + DAHP  (cytosol)
   Genes: EJG14768.1

17. 2-Dehydro-3-deoxy-D-arabino-heptonate 7-phosphate phosphate-lyase (cyclyzing) (rxn02212_c0), EC 4.2.3.4
   DAHP -> 5-Dehydroquinate + Phosphate  (cytosol)
   Genes: EJG14326.1

18. 3-Dehydroquinate hydro-lyase (rxn02213_c0), EC 4.2.1.10
   5-Dehydroquinate -> H2O + 3-Dehydroshikimate  (cytosol)
   Genes: EJG15904.1

19. L-arogenate:NAD+ oxidoreductase (rxn00525_c0), EC 1.3.1.43, 1.3.1.79
   NAD + Pretyrosine -> NADH + CO2 + L-Tyrosine  (cytosol)
   Genes: EJG14419.1

Genes: EJG14943.1, EJG14939.1, EJG14419.1, EJG14349.1, EJG14356.1, EJG16054.1, EJG14326.1, EJG14947.1, EJG14105.1, EJG15859.1, EJG15825.1, EJG14948.1, EJG14320.1, EJG14786.1, EJG15904.1, EJG14768.1, EJG14945.1